868_or_mb1_mdr_rdr_dp_mb2_lib_bz_fix (JorgeAEP/JorgeEspejel_MasterThesis): Fatty Acid Degradation
Organism: an organism or community that the file does not name
5 reactions and 4 genes.
The model file names no subsystems; reactions are grouped by the subsystem or pathway that their identifiers have in BiGG, VMH, KEGG or MetaCyc, so a group may be only a fragment of its pathway.

reaction | equation | compartment | EC | gene rule | PMID
ACOAD1: Acyl-CoA dehydrogenase (butanoyl-CoA) | Crotonoyl-CoA + H+ + NADH => Butanoyl-CoA + NAD+ | cytosol | 1.3.1.44, 1.3.1.9, 1.3.99.2 | NCJNGA_03833 | -
ACOAD2: Acyl-CoA dehydrogenase (hexanoyl-CoA) | H+ + Trans-Hex-2-enoyl-CoA + NADH <=> Hexanoyl-CoA (n-C6:0CoA) + NAD+ | cytosol | 1.3.1.44 | NCJNGA_03833 | -
ACOAD3: Acyl-CoA dehydrogenase (octanoyl-CoA) | NAD+ + Octanoyl-CoA (n-C8:0CoA) <=> H+ + NADH + Trans-Oct-2-enoyl-CoA | cytosol | 1.3.99.3 | NCJNGA_03833 | -
FACOAL140: Fatty acid  CoA ligase  tetradecanoate | ATP + CoA + Tetradecanoate (n-C14:0) => AMP + Diphosphate + Tetradecanoyl-CoA (n-C14:0CoA) | cytosol | - | NCJNGA_01538 or NCJNGA_02888 or NCJNGA_04208 | -
ACOAD6: Acyl-CoA dehydrogenase (tetradecanoyl-CoA) | NAD+ + Tetradecanoyl-CoA (n-C14:0CoA) <=> H+ + NADH + Trans-Tetradec-2-enoyl-CoA | cytosol | 1.3.99.3 | NCJNGA_03833 | -

Genes: NCJNGA_03833, NCJNGA_01538, NCJNGA_02888, NCJNGA_04208